Tryptophan metabolism - Haemophilus influenzae PittGG (nontypeable)
KEGG pathway hiq00380
Organism: Haemophilus influenzae PittGG (nontypeable) (Prokaryotes > Bacteria > other Gammaproteobacteria > Haemophilus)
The steps and any description are KEGG's general ones. This genome's genes are matched to them by orthology.
Only part of this genome's gene assignments is listed here.
Class: Metabolism > Amino acid metabolism

Reactions:
3-Hydroxyanthranilate => Cinnavalininate. 2 3-Hydroxyanthranilate + 4 Oxygen <=> Cinnavalininate + 2 Superoxide + 2 Hydrogen peroxide + 2 H+ (R02670, EC 1.11.1.6). Catalysed by catalase: CGSHiGG_08205.
2-Oxoadipate => Glutaryl-CoA. 2-Oxoadipate + CoA + NAD+ <=> Glutaryl-CoA + CO2 + NADH + H+ (R01933, EC 1.2.1.-). Catalysed by dihydrolipoyl dehydrogenase: CGSHiGG_01850; 2-oxoglutarate dehydrogenase E2 component (dihydrolipoamide succinyltransferase): nrdB (CGSHiGG_01995).
Acetoacetyl-CoA => Acetyl-CoA. 2 Acetyl-CoA <=> CoA + Acetoacetyl-CoA (R00238, EC 2.3.1.9). Catalysed by acetyl-CoA C-acetyltransferase: CGSHiGG_07350.
